Phospholipid Biosynthesis CL(14:1(11Z)/14:1(9Z)/18:0/22:1(11Z)) (PW758880)

Organism: Escherichia coli
Category: Metabolic

Summary:
Phospholipids are membrane components in E. coli. The major phospholipids of E. coli are phosphatidylethanolamine, phosphatidylglycerol and cardiolipin. All phospholipids contain sn-glycerol-3-phosphate esterified with fatty acids at the sn-1 and sn-2 positions. The reaction starts from a glycerone phosphate (dihydroxyacetone phosphate) produced in glycolysis. The glycerone phosphate is transformed to a sn-glycerol 3-phosphate (glycerol 3 phosphate) by NADPH driven glycerol-3-phosphate dehydrogenase. Sn-glycerol 3-phosphate is transformed to a 1-acyl-sn-glycerol 3-phosphate(1-oleyl-2-lyso-phosphatidate , 1-palmitoylglycerol 3-phosphate , 1-stearoyl-sn-glycerol 3-phosphate). This can be achieve by a sn-glycerol-3-phosphate 1-0-acyltransferase that interacts either with a long-chain acyl-CoA or with an acyl-[acp]. The 1-acyl-sn-glycerol 3-phosphate is transformed into a 1,2-diacyl-sn-glycerol 3-phosphate through a 1-acylglycerol-3-phosphate O-acyltransferase. This compound is then converted into a CPD-diacylglycerol through a CTP (phosphatidate cytididyltransferase. CPD-diacylglycerol can be transformed either to a L-1-phosphatidylserine or a L-1-phosphatidylglycerol-phosphate through a phosphatidylserine synthase or a phosphatidylglycerophosphate synthase respectively. The L-1-phosphatidylserine transforms into L-1-phosphatidylethanolamine through a phosphatidylserine decarboxylase, o the other hand L-1-phosphatidylglycerol-phosphate gets transformed into a L-1-phosphatidyl-glycerol through a phosphatidylglycerophosphatase. These 2 products combines produce a cardiolipin and a ethanolamine. The L-1 phosphatidyl-glycerol can also interact with cardiolipin synthase resulting in a glycerol and a cardiolipin.

References:
PMID 26443744